# Acarbose and validamycin biosynthesis - Vibrio sp. STUT-A11
KEGG pathway vib00525
Organism: Vibrio sp. STUT-A11 (Prokaryotes > Bacteria > other Gammaproteobacteria > Vibrio)
Projected from a reference pathway through KEGG orthologs, so not all of it need apply to this organism.
Only part of this genome's gene assignments is listed here.
Class: Metabolism > Biosynthesis of other secondary metabolites

Reactions
D-Glucose 1-phosphate => dTDP-glucose. dTTP + D-Glucose 1-phosphate <=> Diphosphate + dTDP-glucose (R02328, EC 2.7.7.24). Catalysed by glucose-1-phosphate thymidylyltransferase: rmlA (VspSTUT11_27670).
dTDP-glucose => dTDP-4-oxo-6-deoxy-D-glucose. dTDP-glucose <=> dTDP-4-oxo-6-deoxy-D-glucose + H2O (R06513, EC 4.2.1.46). Catalysed by dTDP-glucose 4,6-dehydratase: rffG (VspSTUT11_27680).
